A KEGG organism pathway
Organism: Humulus lupulus (common hop) (Eukaryotes > Plants > Eudicots > Hemp family)
Genes are placed on KEGG's reference pathway by orthology. The organism may not use every step.
Only part of this genome's gene assignments is listed here. (part 4 of 7)

Reaction sequence 61 (genes listed for only part of it)
1) L-Glutamate <=> 4-Aminobutanoate. L-Glutamate <=> 4-Aminobutanoate + CO2 (R00261, EC 4.1.1.15). Catalysed by glutamate decarboxylase: 133824302.
2) 4-Aminobutanoate <=> Succinate semialdehyde. Reaction R01648 or R10178.
3) Succinate semialdehyde <=> Succinate. Succinate semialdehyde + NAD+ + H2O <=> Succinate + NADH + H+ (R00713, EC 1.2.1.24). Catalysed by succinate-semialdehyde dehydrogenase, mitochondrial: 133818505.

Reaction sequence 62 (genes listed for only part of it)
1) L-Methionine <=> S-Adenosyl-L-methionine. Reaction R00177.
2) S-Adenosyl-L-methionine <=> S-Adenosyl-L-homocysteine. S-Adenosyl-L-methionine + DNA cytosine <=> S-Adenosyl-L-homocysteine + 5-Methylcytosine in DNA (R04858, EC 2.1.1.37). Catalysed by DNA (cytosine-5)-methyltransferase 3: 133790949.
3) S-Adenosyl-L-homocysteine <=> L-Homocysteine. S-Adenosyl-L-homocysteine + H2O <=> Adenosine + L-Homocysteine (R00192, EC 3.13.2.1). Catalysed by adenosylhomocysteinase: 133819870.
4) L-Serine + L-Homocysteine <=> L-Cystathionine. Reaction R01290.

Reaction sequence 63 (genes listed for only part of it)
1) Triacylglycerol <=> 1,2-Diacyl-sn-glycerol. Triacylglycerol + H2O <=> 1,2-Diacyl-sn-glycerol + Fatty acid (R02250, EC 3.1.1.3). Catalysed by TAG lipase / steryl ester hydrolase / phospholipase A2 / LPA acyltransferase: 133831589.
2) 1,2-Diacyl-sn-glycerol <=> 1-Acylglycerol. 1,2-Diacyl-sn-glycerol + H2O <=> 1-Acylglycerol + Fatty acid (R02687, EC 3.1.1.3). Catalysed by TAG lipase / steryl ester hydrolase / phospholipase A2 / LPA acyltransferase: 133831589.
3) 1-Acylglycerol <=> Glycerol. Reaction R01351.

Reaction sequence 64 (genes listed for only part of it)
1) Choline <=> Choline phosphate. ATP + Choline <=> ADP + Choline phosphate (R01021, EC 2.7.1.32). Catalysed by choline/ethanolamine kinase: 133804982.
2) Choline phosphate <=> CDP-choline. CTP + Choline phosphate <=> Diphosphate + CDP-choline (R01890, EC 2.7.7.15). Catalysed by choline-phosphate cytidylyltransferase: 133818253.
3) CDP-choline <=> Phosphatidylcholine. Reaction R01321.

Reaction sequence 65 (genes listed for only part of it)
1) C22970 <=> C22971. C22970 + H2O <=> C22971 + Hexadecanoic acid (R13398, EC 3.-.-.-). Catalysed by GPI inositol-deacylase: 133817145.
2) C22971 <=> C22963. Reaction R13399.
3) C22963 <=> C22964. C22963 + H2O <=> C22964 + Unsaturated fatty acid (R13394, EC 3.1.1.-). Catalysed by post-GPI attachment to proteins factor 3: 133829966.
4) C22964 <=> C22965. Reaction R13396.

Reaction sequence 66 (genes listed for only part of it)
1) Violaxanthin <=> Antheraxanthin. Violaxanthin + Ascorbate <=> Antheraxanthin + Dehydroascorbate + H2O (R07178, EC 1.23.5.1). Catalysed by violaxanthin de-epoxidase: 133790600.
2) Antheraxanthin <=> Zeaxanthin. Antheraxanthin + Ascorbate <=> Zeaxanthin + Dehydroascorbate + H2O (R07179, EC 1.23.5.1). Catalysed by violaxanthin de-epoxidase: 133790600.
3) Zeaxanthin <=> Antheraxanthin. Reaction R06946.
4) Antheraxanthin <=> Violaxanthin. Reaction R06947.

Further reactions
trans-Hex-2-enoyl-CoA <=> Hexanoyl-CoA. trans-Hex-2-enoyl-CoA + NADPH + H+ <=> Hexanoyl-CoA + NADP+ (R06985, EC 1.3.1.38). Catalysed by mitochondrial enoyl-[acyl-carrier protein] reductase / trans-2-enoyl-CoA reductase: 133788482.
trans-Oct-2-enoyl-CoA <=> Octanoyl-CoA. Octanoyl-CoA + NADP+ <=> trans-Oct-2-enoyl-CoA + NADPH + H+ (R03776, EC 1.3.1.38). Catalysed by mitochondrial enoyl-[acyl-carrier protein] reductase / trans-2-enoyl-CoA reductase: 133788482.
trans-Dec-2-enoyl-CoA <=> Decanoyl-CoA. Decanoyl-CoA + NADP+ <=> trans-Dec-2-enoyl-CoA + NADPH + H+ (R04753, EC 1.3.1.38). Catalysed by mitochondrial enoyl-[acyl-carrier protein] reductase / trans-2-enoyl-CoA reductase: 133788482.
2-trans-Dodecenoyl-CoA <=> Lauroyl-CoA. Lauroyl-CoA + NADP+ <=> 2-trans-Dodecenoyl-CoA + NADPH + H+ (R03856, EC 1.3.1.38). Catalysed by mitochondrial enoyl-[acyl-carrier protein] reductase / trans-2-enoyl-CoA reductase: 133788482.
trans-Tetradec-2-enoyl-CoA <=> Tetradecanoyl-CoA. Tetradecanoyl-CoA + NADP+ <=> trans-Tetradec-2-enoyl-CoA + NADPH + H+ (R03989, EC 1.3.1.38). Catalysed by mitochondrial enoyl-[acyl-carrier protein] reductase / trans-2-enoyl-CoA reductase: 133788482.
trans-Hexadec-2-enoyl-CoA <=> Palmitoyl-CoA. Palmitoyl-CoA + NADP+ <=> trans-Hexadec-2-enoyl-CoA + NADPH + H+ (R01278, EC 1.3.1.38). Catalysed by mitochondrial enoyl-[acyl-carrier protein] reductase / trans-2-enoyl-CoA reductase: 133788482.
3-Hydroxypropionyl-CoA <=> Propenoyl-CoA. 3-Hydroxypropionyl-CoA <=> Propenoyl-CoA + H2O (R03045, EC 4.2.1.17). Catalysed by enoyl-CoA hydratase: 133819548.
Succinate <=> Fumarate. Quinone + Succinate <=> Hydroquinone + Fumarate (R02164, EC 1.3.5.1). Catalysed by succinate dehydrogenase (ubiquinone) flavoprotein subunit: 133812617.
Fumarate <=> (S)-Malate. (S)-Malate <=> Fumarate + H2O (R01082, EC 4.2.1.2). Catalysed by fumarate hydratase, class II: 133789295.
Zymosterol <=> Fecosterol. S-Adenosyl-L-methionine + Zymosterol <=> S-Adenosyl-L-homocysteine + Fecosterol (R04427, EC 2.1.1.41). Catalysed by sterol 24-C-methyltransferase: 133810172.
Succinate semialdehyde <=> 4-Hydroxybutanoic acid. 4-Hydroxybutanoic acid + NADP+ <=> Succinate semialdehyde + H+ + NADPH (R09281, EC 1.1.1.-). Catalysed by glyoxylate/succinic semialdehyde reductase: 133794479, 133794482.
(9Z,12Z,15Z)-Octadecatrienoic acid <=> 13(S)-HPOT. (9Z,12Z,15Z)-Octadecatrienoic acid + Oxygen <=> 13(S)-HPOT (R07869, EC 1.13.11.12). Catalysed by lipoxygenase: 133790356, 133790357, 133794553.
4-Coumarate <=> p-Coumaroyl-CoA. ATP + 4-Coumarate + CoA <=> AMP + Diphosphate + p-Coumaroyl-CoA (R01616, EC 6.2.1.12). Catalysed by 4-coumarate--CoA ligase: 133788656, 133822392, 133831153.
p-Coumaroyl-CoA <=> 4-Coumaroylshikimate. p-Coumaroyl-CoA + Shikimate <=> CoA + 4-Coumaroylshikimate (R02416, EC 2.3.1.133). Catalysed by shikimate O-hydroxycinnamoyltransferase: 133783943, 133783964, 133820891, 133823745, 133823746, 133823766, 133823783.
5-O-Caffeoylshikimic acid <=> Caffeoyl-CoA. 5-O-Caffeoylshikimic acid + CoA <=> Caffeoyl-CoA + Shikimate (R07433, EC 2.3.1.133). Catalysed by shikimate O-hydroxycinnamoyltransferase: 133783943, 133783964, 133820891, 133823745, 133823746, 133823766, 133823783.
Coniferyl aldehyde <=> 5-Hydroxyconiferaldehyde. Coniferyl aldehyde + NADPH + H+ + Oxygen <=> 5-Hydroxyconiferaldehyde + NADP+ + H2O (R06572, EC 1.14.13.-). Catalysed by ferulate-5-hydroxylase: 133812727.
2-Oxoglutarate <=> L-Glutamate. L-Glutamate + NADP+ + H2O <=> 2-Oxoglutarate + Ammonia + NADPH + H+ (R00248, EC 1.4.1.4). Catalysed by glutamate dehydrogenase (NADP+): 133794436.
5'-Methylthioadenosine <=> 5-Methylthio-D-ribose. 5'-Methylthioadenosine + H2O <=> Adenine + 5-Methylthio-D-ribose (R01401, EC 3.2.2.16). Catalysed by 5'-methylthioadenosine nucleosidase: 133788784.
5-Methylthio-D-ribose <=> S-Methyl-5-thio-D-ribose 1-phosphate. ATP + 5-Methylthio-D-ribose <=> ADP + S-Methyl-5-thio-D-ribose 1-phosphate (R04143, EC 2.7.1.100). Catalysed by 5-methylthioribose kinase: 133796616.
S-Methyl-5-thio-D-ribose 1-phosphate <=> S-Methyl-5-thio-D-ribulose 1-phosphate (R04420, EC 5.3.1.23). Catalysed by methylthioribose-1-phosphate isomerase: 133797286.
ent-Copalyl diphosphate <=> ent-Kaurene. ent-Copalyl diphosphate <=> ent-Kaurene + Diphosphate (R05092, EC 4.2.3.19). Catalysed by ent-kaurene synthase: 133799970.
2,3-Dimethyl-5-phytylquinol <=> gamma-Tocopherol (R07502, EC 5.5.1.24). Catalysed by tocopherol cyclase: 133804632.
2-Methyl-6-phytylquinol <=> delta-Tocopherol (R07503, EC 5.5.1.24). Catalysed by tocopherol cyclase: 133804632.
6-Geranylgeranyl-2,3-dimethylbenzene-1,4-diol <=> gamma-Tocotrienol. gamma-Tocotrienol <=> 6-Geranylgeranyl-2,3-dimethylbenzene-1,4-diol (R10624, EC 5.5.1.24). Catalysed by tocopherol cyclase: 133804632.
6-Geranylgeranyl-2-methylbenzene-1,4-diol <=> delta-Tocotrienol. delta-Tocotrienol <=> 6-Geranylgeranyl-2-methylbenzene-1,4-diol (R10623, EC 5.5.1.24). Catalysed by tocopherol cyclase: 133804632.
15-cis-Phytoene <=> 15,9'-dicis-Phytofluene. 15-cis-Phytoene + Plastoquinone <=> 15,9'-dicis-Phytofluene + Plastoquinol (R09653, EC 1.3.5.5). Catalysed by 15-cis-phytoene desaturase: 133819918.
15,9'-dicis-Phytofluene <=> 9,15,9'-tricis-zeta-Carotene. 15,9'-dicis-Phytofluene + Plastoquinone <=> 9,15,9'-tricis-zeta-Carotene + Plastoquinol (R09654, EC 1.3.5.5). Catalysed by 15-cis-phytoene desaturase: 133819918.
9,15,9'-tricis-zeta-Carotene <=> 9,9'-dicis-zeta-Carotene (R09655, EC 5.2.1.12). Catalysed by zeta-carotene isomerase: 133818953.
9,9'-dicis-zeta-Carotene <=> 7,9,9'-tricis-Neurosporene. 9,9'-dicis-zeta-Carotene + Quinone <=> 7,9,9'-tricis-Neurosporene + Hydroquinone (R09656, EC 1.3.5.6). Catalysed by zeta-carotene desaturase: 133790777.
7,9,9'-tricis-Neurosporene <=> 7,9,7',9'-tetracis-Lycopene. 7,9,9'-tricis-Neurosporene + Quinone <=> 7,9,7',9'-tetracis-Lycopene + Hydroquinone (R09658, EC 1.3.5.6). Catalysed by zeta-carotene desaturase: 133790777.
all-trans-Phytofluene <=> all-trans-zeta-Carotene. all-trans-Phytofluene + Acceptor <=> all-trans-zeta-Carotene + Reduced acceptor (R04787, EC 1.3.5.5). Catalysed by 15-cis-phytoene desaturase: 133819918.
all-trans-zeta-Carotene <=> all-trans-Neurosporene. all-trans-zeta-Carotene + Reduced acceptor + Oxygen <=> all-trans-Neurosporene + 2 H2O + Acceptor (R04798, EC 1.3.5.6). Catalysed by zeta-carotene desaturase: 133790777.
all-trans-Neurosporene <=> Lycopene. all-trans-Neurosporene + Reduced acceptor + Oxygen <=> Lycopene + Acceptor + 2 H2O (R04800, EC 1.3.5.6). Catalysed by zeta-carotene desaturase: 133790777.
Acetoacetyl-CoA + Acetyl-CoA <=> (S)-3-Hydroxy-3-methylglutaryl-CoA. (S)-3-Hydroxy-3-methylglutaryl-CoA + CoA <=> Acetyl-CoA + H2O + Acetoacetyl-CoA (R01978, EC 2.3.3.10). Catalysed by hydroxymethylglutaryl-CoA synthase: 133778311.
(R)-Mevalonate <=> (R)-5-Phosphomevalonate. ATP + (R)-Mevalonate <=> ADP + (R)-5-Phosphomevalonate (R02245, EC 2.7.1.36). Catalysed by mevalonate kinase: 133790898.
Isopentenyl phosphate <=> Isopentenyl diphosphate. ATP + Isopentenyl phosphate <=> ADP + Isopentenyl diphosphate (R10093, EC 2.7.4.26). Catalysed by isopentenyl phosphate kinase: 133822906.
(S)-2,3-Epoxysqualene <=> beta-Amyrin (R06469, EC 5.4.99.39). Catalysed by beta-amyrin synthase: 133781427, 133783023, 133783235.
Quillaic acid 3-O-beta-D-xylosyl-1,3-(beta-D-galactosyl-1,2)-beta-D-glucuronide <=> Quillaic acid 3-O-beta-D-xylosyl-1,3-(beta-D-galactosyl-1,2)-beta-D-glucuronide-28-O-beta-D-fucoside (R13155). Catalysed by 4-keto-6-deoxyglucose 4-dehydrogenase: 133796678.
(R)-2,3-Dihydroxy-3-methylbutanoate <=> 3-Methyl-2-oxobutanoic acid. (R)-2,3-Dihydroxy-3-methylbutanoate <=> 3-Methyl-2-oxobutanoic acid + H2O (R04441, EC 4.2.1.9). Catalysed by dihydroxy-acid dehydratase: 133819764.
D-Fructose 6-phosphate <=> D-Fructose 1,6-bisphosphate. ATP + D-Fructose 6-phosphate <=> ADP + D-Fructose 1,6-bisphosphate (R00756, EC 2.7.1.11). Catalysed by 6-phosphofructokinase 1: 133797146.
3-Phospho-D-glycerate <=> 2-Phospho-D-glycerate. 2-Phospho-D-glycerate <=> 3-Phospho-D-glycerate (R01518, EC 5.4.2.11, 5.4.2.12). Catalysed by 2,3-bisphosphoglycerate-independent phosphoglycerate mutase: 133834850; 2,3-bisphosphoglycerate-dependent phosphoglycerate mutase: 133810923.
Phosphoenolpyruvate <=> Pyruvate. ATP + Pyruvate <=> ADP + Phosphoenolpyruvate (R00200, EC 2.7.1.40). Catalysed by pyruvate kinase: 133797837, 133803126.
beta-D-Glucose 6-phosphate <=> D-Glucono-1,5-lactone 6-phosphate. beta-D-Glucose 6-phosphate + NADP+ <=> D-Glucono-1,5-lactone 6-phosphate + NADPH + H+ (R02736, EC 1.1.1.363, 1.1.1.49). Catalysed by glucose-6-phosphate 1-dehydrogenase: 133781997, 133818367.
beta-D-Glucose 6-phosphate <=> D-Glucono-1,5-lactone 6-phosphate. beta-D-Glucose 6-phosphate + NAD+ <=> D-Glucono-1,5-lactone 6-phosphate + NADH + H+ (R10907, EC 1.1.1.363). Catalysed by glucose-6-phosphate 1-dehydrogenase: 133781997, 133818367.
Coproporphyrinogen III <=> Protoporphyrinogen IX. Coproporphyrinogen III + Oxygen <=> Protoporphyrinogen IX + 2 CO2 + 2 H2O (R03220, EC 1.3.3.3). Catalysed by coproporphyrinogen III oxidase: 133818232.
Malonyl-[acp] methyl ester <=> 3-Ketoglutaryl-[acp] methyl ester. Malonyl-[acp] methyl ester + Malonyl-[acyl-carrier protein] <=> 3-Ketoglutaryl-[acp] methyl ester + CO2 + Acyl-carrier protein (R10115, EC 2.3.1.179). Catalysed by 3-oxoacyl-[acyl-carrier-protein] synthase II: 133802601, 133818436.
3-Ketoglutaryl-[acp] methyl ester <=> 3-Hydroxyglutaryl-[acp] methyl ester. 3-Ketoglutaryl-[acp] methyl ester + NADPH + H+ <=> 3-Hydroxyglutaryl-[acp] methyl ester + NADP+ (R10116, EC 1.1.1.100). Catalysed by 3-oxoacyl-[acyl-carrier protein] reductase: 133822329.
Glutaryl-[acp] methyl ester <=> 3-Ketopimeloyl-[acp] methyl ester. Glutaryl-[acp] methyl ester + Malonyl-[acyl-carrier protein] <=> 3-Ketopimeloyl-[acp] methyl ester + CO2 + Acyl-carrier protein (R10119, EC 2.3.1.179). Catalysed by 3-oxoacyl-[acyl-carrier-protein] synthase II: 133802601, 133818436.
3-Ketopimeloyl-[acp] methyl ester <=> 3-Hydroxypimeloyl-[acp] methyl ester. 3-Ketopimeloyl-[acp] methyl ester + NADPH + H+ <=> 3-Hydroxypimeloyl-[acp] methyl ester + NADP+ (R10120, EC 1.1.1.100). Catalysed by 3-oxoacyl-[acyl-carrier protein] reductase: 133822329.
(+)-Pinoresinol <=> Lariciresinol. Lariciresinol + NADP+ <=> (+)-Pinoresinol + NADPH + H+ (R10225, EC 1.23.1.1). Catalysed by pinoresinol/lariciresinol reductase: 133777704.
Lariciresinol <=> Secoisolariciresinol. Secoisolariciresinol + NADP+ <=> Lariciresinol + NADPH + H+ (R10226, EC 1.23.1.2). Catalysed by pinoresinol/lariciresinol reductase: 133777704.
5-Amino-6-(5'-phospho-D-ribitylamino)uracil <=> 5-Amino-6-(1-D-ribitylamino)uracil. 5-Amino-6-(5'-phospho-D-ribitylamino)uracil + H2O <=> 5-Amino-6-(1-D-ribitylamino)uracil + Orthophosphate (R07280, EC 3.1.3.104). Catalysed by FMN hydrolase / 5-amino-6-(5-phospho-D-ribitylamino)uracil phosphatase: 133790553; 5-amino-6-(5-phospho-D-ribitylamino)uracil phosphatase: 133778413.
5-Amino-6-(1-D-ribitylamino)uracil + L-3,4-Dihydroxybutan-2-one 4-phosphate <=> 6,7-Dimethyl-8-(D-ribityl)lumazine. 5-Amino-6-(1-D-ribitylamino)uracil + L-3,4-Dihydroxybutan-2-one 4-phosphate <=> 6,7-Dimethyl-8-(D-ribityl)lumazine + 2 H2O + Orthophosphate (R04457, EC 2.5.1.78). Catalysed by 6,7-dimethyl-8-ribityllumazine synthase: 133831378.
6,7-Dimethyl-8-(D-ribityl)lumazine <=> Riboflavin. 2 6,7-Dimethyl-8-(D-ribityl)lumazine <=> Riboflavin + 5-Amino-6-(1-D-ribitylamino)uracil (R00066, EC 2.5.1.9). Catalysed by riboflavin synthase: 133818456.
FMN <=> FAD. ATP + FMN <=> Diphosphate + FAD (R00161, EC 2.7.7.2). Catalysed by FAD synthetase: 133818877.
D-Xylulose <=> D-Xylulose 5-phosphate. ATP + D-Xylulose <=> ADP + D-Xylulose 5-phosphate (R01639, EC 2.7.1.17). Catalysed by xylulokinase: 133803218.
(GlcNAc)3 (Man)5 (Asn)1 <=> (GlcNAc)3 (Man)3 (Asn)1. G00013 + 2 H2O <=> G00014 + 2 alpha-D-Mannose (R05984, EC 3.2.1.114). Catalysed by alpha-mannosidase II: 133818080.
(GlcNAc)3 (Man)3 (Asn)1 <=> (GlcNAc)4 (Man)3 (Asn)1. UDP-N-acetyl-D-glucosamine + G00014 <=> UDP + G00015 (R05985, EC 2.4.1.143). Catalysed by alpha-1,6-mannosyl-glycoprotein beta-1,2-N-acetylglucosaminyltransferase: 133818363.
(GlcA)2 (GlcNAc)2 (S)2 <=> (GlcA)2 (GlcNAc)1 (S)2. G13038 + H2O <=> G13039 + N-Acetyl-D-glucosamine (R07816, EC 3.2.1.50). Catalysed by alpha-N-acetylglucosaminidase: 133830462.
5-Carboxy-2-pentenoyl-CoA <=> (3S)-3-Hydroxyadipyl-CoA. 5-Carboxy-2-pentenoyl-CoA + H2O <=> (3S)-3-Hydroxyadipyl-CoA (R06942, EC 4.2.1.17). Catalysed by enoyl-CoA hydratase: 133819548.
3,4-Dihydroxy-L-phenylalanine <=> 4,5-seco-Dopa. 3,4-Dihydroxy-L-phenylalanine + Oxygen <=> 4,5-seco-Dopa (R08836, EC 1.13.11.-). Catalysed by 4,5-DOPA dioxygenase extradiol: 133778319.
(2S,3R)-3-Hydroxybutane-1,2,3-tricarboxylate <=> Succinate. (2S,3R)-3-Hydroxybutane-1,2,3-tricarboxylate <=> Pyruvate + Succinate (R00409, EC 4.1.3.30). Catalysed by isocitrate/methylisocitrate lyase: 133817597.
ADP <=> dADP. dADP + Thioredoxin disulfide + H2O <=> Thioredoxin + ADP (R02017, EC 1.17.4.1). Catalysed by ribonucleoside-diphosphate reductase subunit M1: 133803236.
GDP <=> dGDP. dGDP + Thioredoxin disulfide + H2O <=> GDP + Thioredoxin (R02019, EC 1.17.4.1). Catalysed by ribonucleoside-diphosphate reductase subunit M1: 133803236.
CDP <=> dCDP. dCDP + Thioredoxin disulfide + H2O <=> Thioredoxin + CDP (R02024, EC 1.17.4.1). Catalysed by ribonucleoside-diphosphate reductase subunit M1: 133803236.
UDP <=> dUDP. dUDP + Thioredoxin disulfide + H2O <=> Thioredoxin + UDP (R02018, EC 1.17.4.1). Catalysed by ribonucleoside-diphosphate reductase subunit M1: 133803236.
Oxaloacetate <=> Phosphoenolpyruvate. ATP + Oxaloacetate <=> ADP + Phosphoenolpyruvate + CO2 (R00341, EC 4.1.1.49). Catalysed by phosphoenolpyruvate carboxykinase (ATP): 133806893.
Indoleglycerol phosphate <=> Indole. Indoleglycerol phosphate <=> Indole + D-Glyceraldehyde 3-phosphate (R02340, EC 4.2.1.20). Catalysed by tryptophan synthase alpha chain: 133785706; tryptophan synthase beta chain: 133817798.
Acetate <=> Acetyl-CoA. ATP + Acetate + CoA <=> AMP + Diphosphate + Acetyl-CoA (R00235, EC 6.2.1.1). Catalysed by acetate/butyrate---CoA ligase: 133819510.
2-Oxo-3-hydroxy-4-phosphobutanoate <=> O-Phospho-4-hydroxy-L-threonine. O-Phospho-4-hydroxy-L-threonine + 2-Oxoglutarate <=> 2-Oxo-3-hydroxy-4-phosphobutanoate + L-Glutamate (R05085, EC 2.6.1.52). Catalysed by phosphoserine aminotransferase: 133812928.
(R)-5-Phosphomevalonate <=> (R)-5-Diphosphomevalonate. ATP + (R)-5-Phosphomevalonate <=> ADP + (R)-5-Diphosphomevalonate (R03245, EC 2.7.4.2). Catalysed by phosphomevalonate kinase: 133777743, 133781618, 133822910.
D-Glyceraldehyde 3-phosphate <=> 3-Phospho-D-glycerate. D-Glyceraldehyde 3-phosphate + NADP+ + H2O <=> 3-Phospho-D-glycerate + NADPH + H+ (R01058, EC 1.2.1.9). Catalysed by glyceraldehyde-3-phosphate dehydrogenase (NADP+): 133782920.
IMP <=> Inosine. IMP + H2O <=> Inosine + Orthophosphate (R01126, EC 3.1.3.5). Catalysed by 5'/3'-nucleotidase: 133819188.
AMP <=> Adenosine. AMP + H2O <=> Adenosine + Orthophosphate (R00183, EC 3.1.3.5). Catalysed by 5'/3'-nucleotidase: 133819188.
L-Glutamine <=> Carbamoyl phosphate. 2 ATP + L-Glutamine + HCO3- + H2O <=> 2 ADP + Orthophosphate + L-Glutamate + Carbamoyl phosphate (R00575, EC 6.3.5.5). Catalysed by carbamoyl-phosphate synthase large subunit: 133788508; carbamoyl-phosphate synthase small subunit: 133810820.
Carbamoyl phosphate <=> N-Carbamoyl-L-aspartate. Carbamoyl phosphate + L-Aspartate <=> Orthophosphate + N-Carbamoyl-L-aspartate (R01397, EC 2.1.3.2). Catalysed by aspartate carbamoyltransferase catalytic subunit: 133782351.
(S)-Dihydroorotate <=> Orotate. (S)-Dihydroorotate + Quinone <=> Orotate + Hydroquinone (R01868, EC 1.3.5.2). Catalysed by dihydroorotate dehydrogenase: 133818869.
Orotate + 5-Phospho-alpha-D-ribose 1-diphosphate <=> Orotidine 5'-phosphate. Orotidine 5'-phosphate + Diphosphate <=> Orotate + 5-Phospho-alpha-D-ribose 1-diphosphate (R01870, EC 2.4.2.10). Catalysed by uridine monophosphate synthetase: 133798715.
Orotidine 5'-phosphate <=> UMP. Orotidine 5'-phosphate <=> UMP + CO2 (R00965, EC 4.1.1.23). Catalysed by uridine monophosphate synthetase: 133798715.
5-Hydroxyisourate <=> 5-Hydroxy-2-oxo-4-ureido-2,5-dihydro-1H-imidazole-5-carboxylate. 5-Hydroxyisourate + H2O <=> 5-Hydroxy-2-oxo-4-ureido-2,5-dihydro-1H-imidazole-5-carboxylate (R06601, EC 3.5.2.17). Catalysed by 5-hydroxyisourate hydrolase / 2-oxo-4-hydroxy-4-carboxy-5-ureidoimidazoline decarboxylase: 133803622.
5-Hydroxy-2-oxo-4-ureido-2,5-dihydro-1H-imidazole-5-carboxylate <=> (S)-Allantoin. 5-Hydroxy-2-oxo-4-ureido-2,5-dihydro-1H-imidazole-5-carboxylate <=> (S)-Allantoin + CO2 (R06604, EC 4.1.1.97). Catalysed by 5-hydroxyisourate hydrolase / 2-oxo-4-hydroxy-4-carboxy-5-ureidoimidazoline decarboxylase: 133803622.
(S)-Allantoin <=> Allantoate. (S)-Allantoin + H2O <=> Allantoate (R02425, EC 3.5.2.5). Catalysed by allantoinase: 133789220.
ADP-glucose <=> Amylose. ADP-glucose + Amylose <=> ADP + Amylose (R02421, EC 2.4.1.21). Catalysed by starch synthase: 133829571.
(Gal)2 (GlcNAc)2 (S)2 <=> (Gal)1 (GlcNAc)2 (S)2. G01977 + H2O <=> G13073 + D-Galactose (R07807, EC 3.2.1.23). Catalysed by beta-galactosidase: 133794474.
dTMP <=> dTDP. ATP + dTMP <=> ADP + dTDP (R02094, EC 2.7.4.9). Catalysed by dTMP kinase: 133797825.
L-Tyrosine <=> Tyramine. L-Tyrosine <=> Tyramine + CO2 (R00736, EC 4.1.1.28). Catalysed by aromatic-L-amino-acid/L-tryptophan decarboxylase: 133799465, 133802563.
L-Tyrosine <=> 3-(4-Hydroxyphenyl)pyruvate. L-Tyrosine + 2-Oxoglutarate <=> 3-(4-Hydroxyphenyl)pyruvate + L-Glutamate (R00734, EC 2.6.1.1, 2.6.1.9). Catalysed by aspartate aminotransferase, chloroplastic: 133807118; histidinol-phosphate aminotransferase: 133777428; bifunctional aspartate aminotransferase and glutamate/aspartate-prephenate aminotransferase: 133804538.
Homogentisate <=> 4-Maleylacetoacetate. Homogentisate + Oxygen <=> 4-Maleylacetoacetate (R02519, EC 1.13.11.5). Catalysed by homogentisate 1,2-dioxygenase: 133800461.
4-Fumarylacetoacetate <=> Acetoacetate + Fumarate. Acetoacetate + Fumarate <=> 4-Fumarylacetoacetate + H2O (R01364, EC 3.7.1.2). Catalysed by fumarylacetoacetase: 133794824.
3-Hydroxypropionyl-CoA <=> 3-Hydroxypropanoate. 3-Hydroxypropanoate + CoA <=> 3-Hydroxypropionyl-CoA + H2O (R03158, EC 3.1.2.4). Catalysed by 3-hydroxyisobutyryl-CoA hydrolase: 133807156.
3-Hydroxypropanoate <=> 3-Oxopropanoate. 3-Hydroxypropanoate + NAD+ <=> 3-Oxopropanoate + NADH + H+ (R01608, EC 1.1.1.59). Catalysed by 3-hydroxyisobutyrate/3-hydroxypropionate dehydrogenase: 133802614.
O-Phospho-L-homoserine <=> L-Threonine. O-Phospho-L-homoserine + H2O <=> L-Threonine + Orthophosphate (R01466, EC 4.2.3.1). Catalysed by threonine synthase: 133797261.
Sarcosine <=> Glycine. Sarcosine + H2O + Oxygen <=> Glycine + Formaldehyde + Hydrogen peroxide (R00610, EC 1.5.3.1). Catalysed by sarcosine oxidase / L-pipecolate oxidase: 133804116.
L-Serine <=> Pyruvate. L-Serine <=> Pyruvate + Ammonia (R00220, EC 4.3.1.19). Catalysed by threonine dehydratase: 133831235.
Spermine <=> 3-Aminopropanal. Spermine + Oxygen + H2O <=> Spermidine + 3-Aminopropanal + Hydrogen peroxide (R09076, EC 1.5.3.16, 1.5.3.17). Catalysed by polyamine oxidase: 133829682; polyamine oxidase: 133818218.
3-Aminopropanal <=> beta-Alanine. 3-Aminopropanal + NAD+ + H2O <=> beta-Alanine + NADH + H+ (R00904, EC 1.2.1.3). Catalysed by aldehyde dehydrogenase family 7 member A1: 133797293.
8-Amino-7-(carboxyamino)nonanoate <=> Dethiobiotin. 8-Amino-7-(carboxyamino)nonanoate + ATP <=> Dethiobiotin + ADP + Orthophosphate (R12934, EC 6.3.3.3). Catalysed by bifunctional dethiobiotin synthetase / spermidine---8-amino-7-oxononanoate transaminase: 133783104.
Testosterone <=> Dihydrotestosterone. Dihydrotestosterone + NADP+ <=> Testosterone + NADPH + H+ (R02497, EC 1.3.1.22). Catalysed by 3-oxo-5-alpha-steroid 4-dehydrogenase 3 / polyprenol reductase: 133781849, 133816972.
Xanthosine 5'-phosphate <=> GMP. ATP + Xanthosine 5'-phosphate + Ammonia <=> AMP + Diphosphate + GMP (R01230, EC 6.3.5.2). Catalysed by GMP synthase (glutamine-hydrolysing): 133778423.
Xanthosine 5'-phosphate <=> GMP. ATP + Xanthosine 5'-phosphate + L-Glutamine + H2O <=> AMP + Diphosphate + GMP + L-Glutamate (R01231, EC 6.3.5.2). Catalysed by GMP synthase (glutamine-hydrolysing): 133778423.
1-Phosphatidyl-D-myo-inositol <=> 1-Phosphatidyl-1D-myo-inositol 4-phosphate. ATP + 1-Phosphatidyl-D-myo-inositol <=> ADP + 1-Phosphatidyl-1D-myo-inositol 4-phosphate (R03361, EC 2.7.1.67). Catalysed by phosphatidylinositol 4-kinase A: 133798645; phosphatidylinositol 4-kinase B: 133802344.
1D-myo-Inositol 1,3,4,5-tetrakisphosphate <=> 1D-myo-Inositol 1,3,4-trisphosphate. 1D-myo-Inositol 1,3,4,5-tetrakisphosphate + H2O <=> 1D-myo-Inositol 1,3,4-trisphosphate + Orthophosphate (R03430, EC 3.1.3.56). Catalysed by type I inositol polyphosphate 5-phosphatase IP5P1/2: 133777965.
1D-myo-Inositol 1,3,4-trisphosphate <=> D-myo-Inositol 3,4-bisphosphate. 1D-myo-Inositol 1,3,4-trisphosphate + H2O <=> D-myo-Inositol 3,4-bisphosphate + Orthophosphate (R03427, EC 3.1.3.57). Catalysed by 3'(2'), 5'-bisphosphate nucleotidase / inositol polyphosphate 1-phosphatase: 133802108.
1D-myo-Inositol 3-phosphate <=> myo-Inositol. 1D-myo-Inositol 3-phosphate + H2O <=> myo-Inositol + Orthophosphate (R01187, EC 3.1.3.25). Catalysed by myo-inositol-1(or 4)-monophosphatase: 133802210; inositol-phosphate phosphatase / L-galactose 1-phosphate phosphatase: 133794785; inositol-phosphate phosphatase / L-galactose 1-phosphate phosphatase / histidinol-phosphatase: 133781771.
L-Arginine <=> Agmatine. L-Arginine <=> Agmatine + CO2 (R00566, EC 4.1.1.19). Catalysed by arginine decarboxylase: 133781838.
N4-Acetylaminobutanal <=> 4-Acetamidobutanoate. N4-Acetylaminobutanal + NAD+ + H2O <=> 4-Acetamidobutanoate + NADH + H+ (R05050, EC 1.2.1.3). Catalysed by aldehyde dehydrogenase family 7 member A1: 133797293.
5-Hydroxy-L-tryptophan <=> Serotonin. 5-Hydroxy-L-tryptophan <=> Serotonin + CO2 (R02701, EC 4.1.1.28). Catalysed by aromatic-L-amino-acid/L-tryptophan decarboxylase: 133799465, 133802563.
3,4-Dihydroxy-L-phenylalanine <=> Dopamine. 3,4-Dihydroxy-L-phenylalanine <=> Dopamine + CO2 (R02080, EC 4.1.1.28). Catalysed by aromatic-L-amino-acid/L-tryptophan decarboxylase: 133799465, 133802563.
Xanthoxin <=> Abscisic aldehyde. Xanthoxin + NAD+ <=> Abscisic aldehyde + NADH + H+ (R06954, EC 1.1.1.288). Catalysed by xanthoxin dehydrogenase: 133829838.
(S)-1-Pyrroline-5-carboxylate <=> L-Proline. L-Proline + NADP+ <=> (S)-1-Pyrroline-5-carboxylate + NADPH + H+ (R01251, EC 1.5.1.2). Catalysed by pyrroline-5-carboxylate reductase: 133823359.
Oxaloacetate <=> (S)-Malate. (S)-Malate + NADP+ <=> Oxaloacetate + NADPH + H+ (R00343, EC 1.1.1.82). Catalysed by malate dehydrogenase (NADP+): 133797879.
Sulfite <=> Hydrogen sulfide. Hydrogen sulfide + 6 Oxidized ferredoxin + 3 H2O <=> Sulfite + 6 Reduced ferredoxin + 6 H+ (R00859, EC 1.8.7.1). Catalysed by sulfite reductase (ferredoxin): 133790425.
(R)-2-Methylmalate <=> 2-Methylmaleate. (R)-2-Methylmalate <=> 2-Methylmaleate + H2O (R03896, EC 4.2.1.35). Catalysed by 3-isopropylmalate/(R)-2-methylmalate dehydratase large subunit: 133819680; 3-isopropylmalate/(R)-2-methylmalate dehydratase small subunit: 133778139.
2-Methylmaleate <=> D-erythro-3-Methylmalate. 2-Methylmaleate + H2O <=> D-erythro-3-Methylmalate (R03898, EC 4.2.1.35). Catalysed by 3-isopropylmalate/(R)-2-methylmalate dehydratase large subunit: 133819680; 3-isopropylmalate/(R)-2-methylmalate dehydratase small subunit: 133778139.
[Protein]-S8-aminomethyldihydrolipoyllysine + Tetrahydrofolate <=> Dihydrolipoylprotein + 5,10-Methylenetetrahydrofolate + Ammonia (R04125, EC 2.1.2.10). Catalysed by glycine cleavage system T protein (aminomethyltransferase): 133794895.
UDP-alpha-D-galactose <=> UDP-glucose. UDP-glucose <=> UDP-alpha-D-galactose (R00291, EC 5.1.3.2). Catalysed by UDP-glucose 4-epimerase: 133778356, 133778613.
(S)-1-Pyrroline-5-carboxylate <=> L-Proline. L-Proline + NAD+ <=> (S)-1-Pyrroline-5-carboxylate + NADH + H+ (R01248, EC 1.5.1.2). Catalysed by pyrroline-5-carboxylate reductase: 133823359.
GMP <=> Guanosine. GMP + H2O <=> Guanosine + Orthophosphate (R01227, EC 3.1.3.5). Catalysed by 5'/3'-nucleotidase: 133819188.
Phenylpyruvate <=> L-Phenylalanine. L-Phenylalanine + 2-Oxoglutarate <=> Phenylpyruvate + L-Glutamate (R00694, EC 2.6.1.1, 2.6.1.9). Catalysed by aspartate aminotransferase, chloroplastic: 133807118; histidinol-phosphate aminotransferase: 133777428; bifunctional aspartate aminotransferase and glutamate/aspartate-prephenate aminotransferase: 133804538.
S-Adenosyl-L-methionine <=> 1-Aminocyclopropane-1-carboxylate. S-Adenosyl-L-methionine <=> 1-Aminocyclopropane-1-carboxylate + 5'-Methylthioadenosine (R00179, EC 4.4.1.14). Catalysed by 1-aminocyclopropane-1-carboxylate synthase: 133780246, 133780247, 133807244.
1D-myo-Inositol 1,3,4,6-tetrakisphosphate <=> 1D-myo-Inositol 1,3,4,5,6-pentakisphosphate. ATP + 1D-myo-Inositol 1,3,4,6-tetrakisphosphate <=> ADP + 1D-myo-Inositol 1,3,4,5,6-pentakisphosphate (R03478, EC 2.7.1.140). Catalysed by inositol-polyphosphate multikinase: 133777906.
Prephenate <=> L-Arogenate. Oxaloacetate + L-Arogenate <=> L-Aspartate + Prephenate (R01731, EC 2.6.1.78). Catalysed by bifunctional aspartate aminotransferase and glutamate/aspartate-prephenate aminotransferase: 133804538.
cis-3,4-Leucopelargonidin <=> Pelargonidin. cis-3,4-Leucopelargonidin + 2-Oxoglutarate + Oxygen <=> Pelargonidin + Succinate + CO2 + 2 H2O (R04276, EC 1.14.20.4). Catalysed by anthocyanidin synthase: 133778297.
Pectin <=> Pectate. Pectin + n H2O <=> n Methanol + Pectate (R02362, EC 3.1.1.11). Catalysed by pectinesterase: 133780297, 133784310, 133793806, 133797363, 133797643, 133798005.
Prephenate <=> L-Arogenate. L-Arogenate + 2-Oxoglutarate <=> Prephenate + L-Glutamate (R07276, EC 2.6.1.79). Catalysed by bifunctional aspartate aminotransferase and glutamate/aspartate-prephenate aminotransferase: 133804538.
UDP-glucuronate <=> UDP-D-xylose. UDP-glucuronate <=> UDP-D-xylose + CO2 (R01384, EC 4.1.1.35). Catalysed by UDP-apiose/xylose synthase: 133816917.
D-Glucuronate <=> D-Glucuronate 1-phosphate. ATP + D-Glucuronate <=> ADP + D-Glucuronate 1-phosphate (R01476, EC 2.7.1.43). Catalysed by glucuronokinase: 133817203.
O-Acetyl-L-serine + Hydrogen sulfide <=> L-Cysteine. O-Acetyl-L-serine + Hydrogen sulfide <=> L-Cysteine + Acetate (R00897, EC 2.5.1.47). Catalysed by L-3-cyanoalanine synthase/ cysteine synthase: 133796731.
Starch <=> D-Glucose 1-phosphate. Starch + Orthophosphate <=> Amylose + D-Glucose 1-phosphate (R02111, EC 2.4.1.1). Catalysed by glycogen phosphorylase: 133791205.
L-Arabinose <=> beta-L-Arabinose 1-phosphate. ATP + L-Arabinose <=> ADP + beta-L-Arabinose 1-phosphate (R01754, EC 2.7.1.46). Catalysed by L-arabinokinase: 133804197.
Hexadecanoic acid <=> Palmitoyl-CoA. ATP + Hexadecanoic acid + CoA <=> AMP + Palmitoyl-CoA + Diphosphate (R01280, EC 6.2.1.3). Catalysed by long-chain-fatty-acid---CoA ligase: 133778593, 133790359, 133819215.

This pathway is Metabolic pathways - Humulus lupulus (common hop).
KEGG pathway hlp01100
